One subsystem of AGORA2 Bdellovibrio bacteriovorus W, a genome-scale metabolic model of Bdellovibrio bacteriovorus W, version 2.01: 106 reactions and 9 genes.

- H+ + Malonyl-[acyl-carrier protein] + Octanoyl-ACP (n-C8:0ACP) => 3-Oxodecanoyl-[acyl-carrier protein] + acyl carrier protein + CO2 in the cytosol. 3-oxoacyl-[acyl-carrier-protein] synthase (n-C10:0) (EC 2.3.1.41), encoded by BDW_RS07305 and BDW_RS07285. MetaNetX MNXR81380.
- 3-Oxodecanoyl-[acyl-carrier protein] + H+ + NADPH <=> (R)-3-Hydroxydecanoyl-[acyl-carrier protein] + NADP+ in the cytosol. 3-oxoacyl-[acyl-carrier-protein] reductase (n-C10:0) (EC 1.1.1.100), encoded by BDW_RS07295 or BDW_RS05995 or BDW_RS01000. MetaNetX MNXR68183.
- 10-methyl-undecanoyl-ACP + H+ + Malonyl-[acyl-carrier protein] => 12-methyl-3-oxo-tridecanoyl-ACP + acyl carrier protein + CO2 in the cytosol. 10-methyl-undecanoyl-ACPmalonyl-[acyl-carrier-protein] C-acyltransferase (decarboxylating) (EC 2.3.1.41), encoded by BDW_RS07305 and BDW_RS07285. MetaNetX MNXR47572.
- 12-methyl-3-oxo-tridecanoyl-ACP + H+ + NADPH <=> 12-methyl-3-hydroxy-tridecanoyl-ACP + NADP+ in the cytosol. 12-methyl-3-oxo-tridecanoyl-ACPNADP+ oxidoreductase (EC 1.1.1.100), encoded by BDW_RS01000 or BDW_RS05995 or BDW_RS07295. MetaNetX MNXR27700.
- Decanoyl-ACP (n-C10:0ACP) + H+ + Malonyl-[acyl-carrier protein] => 3-Oxododecanoyl-[acyl-carrier protein] + acyl carrier protein + CO2 in the cytosol. 3-oxoacyl-[acyl-carrier-protein] synthase (n-C12:0) (EC 2.3.1.41), encoded by BDW_RS07285 and BDW_RS07305. MetaNetX MNXR81381.
- 3-Oxododecanoyl-[acyl-carrier protein] + H+ + NADPH <=> (R)-3-Hydroxydodecanoyl-[acyl-carrier protein] + NADP+ in the cytosol. 3-oxoacyl-[acyl-carrier-protein] reductase (n-C12:0) (EC 1.1.1.100), encoded by BDW_RS01000 or BDW_RS07295 or BDW_RS05995. MetaNetX MNXR68184.
- 12-methyl-tridecanoyl-ACP + H+ + Malonyl-[acyl-carrier protein] => 14-methyl-3-oxo-pentadecanoyl-ACP + acyl carrier protein + CO2 in the cytosol. 12-methyl-tridecanoyl-ACPmalonyl-[acyl-carrier-protein] C-acyltransferase (decarboxylating) (EC 2.3.1.41), encoded by BDW_RS07285 and BDW_RS07305. MetaNetX MNXR47573.
- 14-methyl-3-oxo-pentadecanoyl-ACP + H+ + NADPH <=> 14-methyl-3-hydroxy-pentadecanoyl-ACP + NADP+ in the cytosol. 14-methyl-3-oxo-pentadecanoyl-ACPNADP+ oxidoreductase (EC 1.1.1.100), encoded by BDW_RS01000 or BDW_RS07295 or BDW_RS05995. MetaNetX MNXR27704.
- Dodecanoyl-ACP (n-C12:0ACP) + H+ + Malonyl-[acyl-carrier protein] => 3-Oxotetradecanoyl-[acyl-carrier protein] + acyl carrier protein + CO2 in the cytosol. 3-oxoacyl-[acyl-carrier-protein] synthase (n-C14:0) (EC 2.3.1.41), encoded by BDW_RS07305 and BDW_RS07285. MetaNetX MNXR81382.
- 3-Oxotetradecanoyl-[acyl-carrier protein] + H+ + NADPH <=> (R)-3-Hydroxytetradecanoyl-[acyl-carrier protein] + NADP+ in the cytosol. 3-oxoacyl-[acyl-carrier-protein] reductase (n-C14:0) (EC 1.1.1.100), encoded by BDW_RS01000 or BDW_RS05995 or BDW_RS07295. MetaNetX MNXR68185.
- H+ + Malonyl-[acyl-carrier protein] + Myristoyl-ACP (n-C14:0ACP) => 3-Oxohexadecanoyl-[acyl-carrier protein] + acyl carrier protein + CO2 in the cytosol. 3-oxoacyl-[acyl-carrier-protein] synthase (n-C16:0) (EC 2.3.1.41), encoded by BDW_RS07285 and BDW_RS07305. MetaNetX MNXR81383.
- 3-Oxohexadecanoyl-[acyl-carrier protein] + H+ + NADPH <=> R-3-hydroxypalmitoyl-[acyl-carrier protein] + NADP+ in the cytosol. 3-oxoacyl-[acyl-carrier-protein] reductase (n-C16:0) (EC 1.1.1.100), encoded by BDW_RS07295 or BDW_RS05995 or BDW_RS01000. MetaNetX MNXR68186.
- H+ + Malonyl-[acyl-carrier protein] + Palmitoyl-ACP (n-C16:0ACP) => 3-Oxooctadecanoyl-[acyl-carrier protein] + acyl carrier protein + CO2 in the cytosol. 3-oxoacyl-[acyl-carrier-protein] synthase (n-C18:0) (EC 2.3.1.41), encoded by BDW_RS07305 and BDW_RS07285. MetaNetX MNXR79893.
- 3-Oxooctadecanoyl-[acyl-carrier protein] + H+ + NADPH <=> (R)-3-Hydroxyoctadecanoyl-[acyl-carrier protein] + NADP+ in the cytosol. 3-oxoacyl-[acyl-carrier-protein] reductase (n-C18:0) (EC 1.1.1.100), encoded by BDW_RS05995 or BDW_RS07295 or BDW_RS01000. MetaNetX MNXR27735.
- 2-methylpropionyl-ACP,isobutyryl-ACP + H+ + Malonyl-[acyl-carrier protein] => 4-methyl-3-oxo-pentanoyl-ACP + acyl carrier protein + CO2 in the cytosol. 2-methylpropionyl-ACPmalonyl-[acyl-carrier-protein] C-acyltransferase (decarboxylating) (EC 2.3.1.41), encoded by BDW_RS07305 and BDW_RS07285. MetaNetX MNXR47568.
- 4-methyl-3-oxo-pentanoyl-ACP + H+ + NADPH <=> 4-methyl-3-hydroxy-pentanoyl-ACP + NADP+ in the cytosol. 4-methyl-3-oxo-pentanoyl-ACPNADP+ oxidoreductase (EC 1.1.1.100), encoded by BDW_RS05995 or BDW_RS07295 or BDW_RS01000. MetaNetX MNXR27684.
- 3-methylbutanoyl-ACP,isovaleryl-ACP + H+ + Malonyl-[acyl-carrier protein] => 5-methyl-3-oxo-hexanoyl-ACP + acyl carrier protein + CO2 in the cytosol. 3-methylbutanoyl-ACPmalonyl-[acyl-carrier-protein] C-acyltransferase (decarboxylating) (EC 2.3.1.41), encoded by BDW_RS07305 and BDW_RS07285. MetaNetX MNXR47561.
- 5-methyl-3-oxo-hexanoyl-ACP + H+ + NADPH <=> 5-methyl-3-hydroxy-hexanoyl-ACP + NADP+ in the cytosol. 5-methyl-3-oxo-hexanoyl-ACPNADP+ oxidoreductase (EC 1.1.1.100), encoded by BDW_RS01000 or BDW_RS07295 or BDW_RS05995. MetaNetX MNXR27659.
- 5-methyl-3-hydroxy-hexanoyl-ACP => 5-methyl-trans-hex-2-enoyl-ACP + H2O in the cytosol. 5-methyl-3-hydroxy-hexanoyl-ACP hydro-lyase (EC 4.2.1.59), no gene assigned. MetaNetX MNXR27660.
- 5-methyl-trans-hex-2-enoyl-ACP + H+ + NADPH => 5-methyl-hexanoyl-ACP + NADP+ in the cytosol. 5mthex2eACP[c][e]:nad[c]P+ oxidoreductase (A-specific) (EC 1.3.1.10), no gene assigned. MetaNetX MNXR27661.
- 5-methyl-hexanoyl-ACP + H+ + Malonyl-[acyl-carrier protein] => 7-methyl-3-oxo-octanoyl-ACP + acyl carrier protein + CO2 in the cytosol. 5-methyl-hexanoyl-ACPmalonyl-[acyl-carrier-protein] C-acyltransferase (decarboxylating) (EC 2.3.1.41), encoded by BDW_RS07285 and BDW_RS07305. MetaNetX MNXR47562.
- 7-methyl-3-oxo-octanoyl-ACP + H+ + NADPH <=> 7-methyl-3-hydroxy-octanoyl-ACP + NADP+ in the cytosol. 7-methyl-3-oxo-octanoyl-ACPNADP+ oxidoreductase (EC 1.1.1.100), encoded by BDW_RS01000 or BDW_RS05995 or BDW_RS07295. MetaNetX MNXR27663.
- 7-methyl-3-hydroxy-octanoyl-ACP => 7-methyl-trans-oct-2-enoyl-ACP + H2O in the cytosol. 7-methyl-3-hydroxy-octanoyl-ACP hydro-lyase (EC 4.2.1.59), no gene assigned. MetaNetX MNXR27664.
- 7-methyl-trans-oct-2-enoyl-ACP + H+ + NADPH => 7-methyl-octanoyl-ACP + NADP+ in the cytosol. 7mtoct2eACP[c][e]:nad[c]P+ oxidoreductase (A-specific) (EC 1.3.1.10), no gene assigned. MetaNetX MNXR27665.
- 7-methyl-octanoyl-ACP + H+ + Malonyl-[acyl-carrier protein] => 9-methyl-3-oxo-decanoyl-ACP + acyl carrier protein + CO2 in the cytosol. 7-methyl-octanoyl-ACPmalonyl-[acyl-carrier-protein] C-acyltransferase (decarboxylating) (EC 2.3.1.41), encoded by BDW_RS07285 and BDW_RS07305. MetaNetX MNXR47563.
- 9-methyl-3-oxo-decanoyl-ACP + H+ + NADPH <=> 9-methyl-3-hydroxy-decanoyl-ACP + NADP+ in the cytosol. 9-methyl-3-oxo-decanoyl-ACPNADP+ oxidoreductase (EC 1.1.1.100), encoded by BDW_RS01000 or BDW_RS07295 or BDW_RS05995. MetaNetX MNXR27667.
- 9-methyl-3-hydroxy-decanoyl-ACP => 9-methyl-trans-dec-2-enoyl-ACP + H2O in the cytosol. 9-methyl-3-hydroxy-decanoyl-ACP hydro-lyase (EC 4.2.1.59), no gene assigned. MetaNetX MNXR27668.
- 9-methyl-trans-dec-2-enoyl-ACP + H+ + NADPH => 9-methyl-decanoyl-ACP + NADP+ in the cytosol. 9mtdec2eACP[c][e]:nad[c]P+ oxidoreductase (A-specific (EC 1.3.1.10), no gene assigned. MetaNetX MNXR27669.
- 9-methyl-decanoyl-ACP + H+ + Malonyl-[acyl-carrier protein] => 11-methyl-3-oxo-dodecanoyl-ACP + acyl carrier protein + CO2 in the cytosol. 9-methyl-decanoyl-ACPmalonyl-[acyl-carrier-protein] C-acyltransferase (decarboxylating) (EC 2.3.1.41), encoded by BDW_RS07305 and BDW_RS07285. MetaNetX MNXR47564.
- 11-methyl-3-oxo-dodecanoyl-ACP + H+ + NADPH <=> 11-methyl-3-hydroxy-dodecanoyl-ACP + NADP+ in the cytosol. 11-methyl-3-oxo-dodecanoyl-ACPNADP+ oxidoreductase (EC 1.1.1.100), encoded by BDW_RS01000 or BDW_RS07295 or BDW_RS05995. MetaNetX MNXR27671.
- 11-methyl-3-hydroxy-dodecanoyl-ACP => 11-methyl-trans-dodec-2-enoyl-ACP + H2O in the cytosol. 11-methyl-3-hydroxy-dodecanoyl-ACP hydro-lyase (EC 4.2.1.59), no gene assigned. MetaNetX MNXR27672.
- 11-methyl-trans-dodec-2-enoyl-ACP + H+ + NADPH => 11-methyl-dodecanoyl-ACP + NADP+ in the cytosol. 11mtddec2eACP[c][e]:nad[c]P+ oxidoreductase (A-specific) (EC 1.3.1.10), no gene assigned. MetaNetX MNXR27673.
- 11-methyl-dodecanoyl-ACP + H+ + Malonyl-[acyl-carrier protein] => 13-methyl-3-oxo-tetra-decanoyl-ACP + acyl carrier protein + CO2 in the cytosol. 11-methyl-dodecanoyl-ACPmalonyl-[acyl-carrier-protein] C-acyltransferase (decarboxylating) (EC 2.3.1.41), encoded by BDW_RS07305 and BDW_RS07285. MetaNetX MNXR47565.
- 13-methyl-3-oxo-tetra-decanoyl-ACP + H+ + NADPH <=> 13-methyl-3-hydroxy-tetra-decanoyl-ACP + NADP+ in the cytosol. 13-methyl-3-oxo-tetra-decanoyl-ACPNADP+ oxidoreductase (EC 1.1.1.100), encoded by BDW_RS05995 or BDW_RS07295 or BDW_RS01000. MetaNetX MNXR27675.
- 13-methyl-3-hydroxy-tetra-decanoyl-ACP => 13-methyl-trans-tetra-dec-2-enoyl-ACP + H2O in the cytosol. 13-methyl-3-hydroxy-tetra-decanoyl-ACP hydro-lyase (EC 4.2.1.59), no gene assigned. MetaNetX MNXR27676.
- 13-methyl-trans-tetra-dec-2-enoyl-ACP + H+ + NADPH => 13-methyl-tetra-decanoyl-ACP + NADP+ in the cytosol. 13mtmrs2eACP[c][e]:nad[c]P+ oxidoreductase (A-specific) (EC 1.3.1.10), no gene assigned. MetaNetX MNXR27677.
- 13-methyl-tetra-decanoyl-ACP + H+ + Malonyl-[acyl-carrier protein] => 15-methyl-3-oxo-hexa-decanoyl-ACP + acyl carrier protein + CO2 in the cytosol. 13-methyl-tetra-decanoyl-ACPmalonyl-[acyl-carrier-protein] C-acyltransferase (decarboxylating) (EC 2.3.1.41), encoded by BDW_RS07305 and BDW_RS07285. MetaNetX MNXR47566.
- 15-methyl-3-oxo-hexa-decanoyl-ACP + H+ + NADPH <=> 15-methyl-3-hydroxy-hexa-decanoyl-ACP + NADP+ in the cytosol. 15-methyl-3-oxo-hexa-decanoyl-ACPNADP+ oxidoreductase (EC 1.1.1.100), encoded by BDW_RS05995 or BDW_RS07295 or BDW_RS01000. MetaNetX MNXR27679.
- 15-methyl-3-hydroxy-hexa-decanoyl-ACP => 15-methyl-trans-hexa-dec-2-enoyl-ACP + H2O in the cytosol. 15-methyl-3-hydroxy-hexa-decanoyl-ACP hydro-lyase (EC 4.2.1.59), no gene assigned. MetaNetX MNXR27680.
- 15-methyl-trans-hexa-dec-2-enoyl-ACP + H+ + NADPH => 15-methyl-hexa-decanoyl-ACP + NADP+ in the cytosol. 15mtpalm2eACP[c][e]:nad[c]P+ oxidoreductase (A-specific) (EC 1.3.1.10), no gene assigned. MetaNetX MNXR27681.
- 2-methylbutanoyl-ACP,2-methylbutyryl-ACP + H+ + Malonyl-[acyl-carrier protein] => 4-methyl-3-oxo-hexanoyl-ACP + acyl carrier protein + CO2 in the cytosol. 4-methyl-3-oxo-hexanoyl-ACPmalonyl-[acyl-carrier-protein] C-acyltransferase (decarboxylating) (EC 2.3.1.41), encoded by BDW_RS07305 and BDW_RS07285. MetaNetX MNXR47554.
- 4-methyl-3-oxo-hexanoyl-ACP + H+ + NADPH <=> 4-methyl-3-hydroxy-hexanoyl-ACP + NADP+ in the cytosol. 4-methyl-3-oxo-hexanoyl-ACPNADP+ oxidoreductase (EC 1.1.1.100), encoded by BDW_RS05995 or BDW_RS07295 or BDW_RS01000. MetaNetX MNXR27634.
- 4-methyl-3-hydroxy-hexanoyl-ACP => 4-methyl-trans-hex-2-enoyl-ACP + H2O in the cytosol. 4-methyl-3-hydroxy-hexanoyl-ACP hydro-lyase (EC 4.2.1.59), no gene assigned. MetaNetX MNXR27635.
- 4-methyl-trans-hex-2-enoyl-ACP + H+ + NADPH => 4-methyl-hexanoyl-ACP + NADP+ in the cytosol. 4mthex2eACP[c][e]:nad[c]P+ oxidoreductase (A-specific) (EC 1.3.1.10), no gene assigned. MetaNetX MNXR27636.
- 4-methyl-hexanoyl-ACP + H+ + Malonyl-[acyl-carrier protein] => 6-methyl-3-oxo-octanoyl-ACP + acyl carrier protein + CO2 in the cytosol. 4-methyl-hexanoyl-ACPmalonyl-[acyl-carrier-protein] C-acyltransferase (decarboxylating) (EC 2.3.1.41), encoded by BDW_RS07305 and BDW_RS07285. MetaNetX MNXR47555.
- 6-methyl-3-oxo-octanoyl-ACP + H+ + NADPH <=> 6-methyl-3-hydroxy-octanoyl-ACP + NADP+ in the cytosol. 6-methyl-3-oxo-octanoyl-ACPNADP+ oxidoreductase (EC 1.1.1.100), encoded by BDW_RS07295 or BDW_RS05995 or BDW_RS01000. MetaNetX MNXR27638.
- 6-methyl-3-hydroxy-octanoyl-ACP => 6-methyl-trans-oct-2-enoyl-ACP + H2O in the cytosol. 6-methyl-3-hydroxy-octanoyl-ACP hydro-lyase (EC 4.2.1.59), no gene assigned. MetaNetX MNXR27639.
- 6-methyl-trans-oct-2-enoyl-ACP + H+ + NADPH => 6-methyl-octanoyl-ACP + NADP+ in the cytosol. 6mtoct2eACP[c][e]:nad[c]P+ oxidoreductase (A-specific) (EC 1.3.1.10), no gene assigned. MetaNetX MNXR27640.
- 6-methyl-octanoyl-ACP + H+ + Malonyl-[acyl-carrier protein] => 8-methyl-3-oxo-decanoyl-ACP + acyl carrier protein + CO2 in the cytosol. 6-methyl-octanoyl-ACPmalonyl-[acyl-carrier-protein] C-acyltransferase (decarboxylating) (EC 2.3.1.41), encoded by BDW_RS07305 and BDW_RS07285. MetaNetX MNXR47556.
- 8-methyl-3-oxo-decanoyl-ACP + H+ + NADPH <=> 8-methyl-3-hydroxy-decanoyl-ACP + NADP+ in the cytosol. 8-methyl-3-oxo-decanoyl-ACPNADP+ oxidoreductase (EC 1.1.1.100), encoded by BDW_RS07295 or BDW_RS05995 or BDW_RS01000. MetaNetX MNXR27642.
- 8-methyl-3-hydroxy-decanoyl-ACP => 8-methyl-trans-dec-2-enoyl-ACP + H2O in the cytosol. 8-methyl-3-hydroxy-decanoyl-ACP hydro-lyase (EC 4.2.1.59), no gene assigned. MetaNetX MNXR27643.
- 8-methyl-trans-dec-2-enoyl-ACP + H+ + NADPH => 8-methyl-decanoyl-ACP + NADP+ in the cytosol. 8mtdec2eACP[c][e]:nad[c]P+ oxidoreductase (A-specific) (EC 1.3.1.10), no gene assigned. MetaNetX MNXR27644.
- 8-methyl-decanoyl-ACP + H+ + Malonyl-[acyl-carrier protein] => 10-methyl-3-oxo-dodecanoyl-ACP + acyl carrier protein + CO2 in the cytosol. 8-methyl-decanoyl-ACPmalonyl-[acyl-carrier-protein] C-acyltransferase (decarboxylating) (EC 2.3.1.41), encoded by BDW_RS07305 and BDW_RS07285. MetaNetX MNXR47557.
- 10-methyl-3-oxo-dodecanoyl-ACP + H+ + NADPH <=> 10-methyl-3-hydroxy-dodecanoyl-ACP + NADP+ in the cytosol. 10-methyl-3-oxo-dodecanoyl-ACPNADP+ oxidoreductase (EC 1.1.1.100), encoded by BDW_RS01000 or BDW_RS07295 or BDW_RS05995. MetaNetX MNXR27646.
- 10-methyl-3-hydroxy-dodecanoyl-ACP => 10-methyl-trans-dodec-2-enoyl-ACP + H2O in the cytosol. 10-methyl-3-hydroxy-dodecanoyl-ACP hydro-lyase (EC 4.2.1.59), no gene assigned. MetaNetX MNXR27647.
- 10-methyl-trans-dodec-2-enoyl-ACP + H+ + NADPH => 10-methyl-dodecanoyl-ACP + NADP+ in the cytosol. 10mtddec2eACP[c][e]:nad[c]P+ oxidoreductase (A-specific) (EC 1.3.1.10), no gene assigned. MetaNetX MNXR27648.
- 10-methyl-dodecanoyl-ACP + H+ + Malonyl-[acyl-carrier protein] => 12-methyl-3-oxo-tetra-decanoyl-ACP + acyl carrier protein + CO2 in the cytosol. 10-methyl-dodecanoyl-ACPmalonyl-[acyl-carrier-protein] C-acyltransferase (decarboxylating) (EC 2.3.1.41), encoded by BDW_RS07305 and BDW_RS07285. MetaNetX MNXR47558.
- 12-methyl-3-oxo-tetra-decanoyl-ACP + H+ + NADPH <=> 12-methyl-3-hydroxy-tetra-decanoyl-ACP + NADP+ in the cytosol. 12-methyl-3-oxo-tetra-decanoyl-ACPNADP+ oxidoreductase (EC 1.1.1.100), encoded by BDW_RS05995 or BDW_RS07295 or BDW_RS01000. MetaNetX MNXR27650.
- 12-methyl-3-hydroxy-tetra-decanoyl-ACP => 12-methyl-trans-tetra-dec-2-enoyl-ACP + H2O in the cytosol. 12-methyl-3-hydroxy-tetra-decanoyl-ACP hydro-lyase (EC 4.2.1.59), no gene assigned. MetaNetX MNXR27651.
- 12-methyl-trans-tetra-dec-2-enoyl-ACP + H+ + NADPH => 12-methyl-tetra-decanoyl-ACP + NADP+ in the cytosol. 12mtmrs2eACP[c][e]:nad[c]P+ oxidoreductase (A-specific) (EC 1.3.1.10), no gene assigned. MetaNetX MNXR27652.
- 12-methyl-tetra-decanoyl-ACP + H+ + Malonyl-[acyl-carrier protein] => 14-methyl-3-oxo-hexa-decanoyl-ACP + acyl carrier protein + CO2 in the cytosol. 12-methyl-tetra-decanoyl-ACPmalonyl-[acyl-carrier-protein] C-acyltransferase (decarboxylating) (EC 2.3.1.41), encoded by BDW_RS07285 and BDW_RS07305. MetaNetX MNXR47559.
- 14-methyl-3-oxo-hexa-decanoyl-ACP + H+ + NADPH <=> 14-methyl-3-hydroxy-hexa-decanoyl-ACP + NADP+ in the cytosol. 14-methyl-3-oxo-hexa-decanoyl-ACPNADP+ oxidoreductase (EC 1.1.1.100), encoded by BDW_RS05995 or BDW_RS07295 or BDW_RS01000. MetaNetX MNXR27654.
- 14-methyl-3-hydroxy-hexa-decanoyl-ACP => 14-methyl-trans-hexa-dec-2-enoyl-ACP + H2O in the cytosol. 14-methyl-3-hydroxy-hexa-decanoyl-ACP hydro-lyase (EC 4.2.1.59), no gene assigned. MetaNetX MNXR27655.
- 14-methyl-trans-hexa-dec-2-enoyl-ACP + H+ + NADPH => 14-methyl-hexa-decanoyl-ACP + NADP+ in the cytosol. 14mtpalm2eACP[c][e]:nad[c]P+ oxidoreductase (A-specific) (EC 1.3.1.10), no gene assigned. MetaNetX MNXR27656.
- 4-methyl-pentanoyl-ACP + H+ + Malonyl-[acyl-carrier protein] => 6-methyl-3-oxo-heptanoyl-ACP + acyl carrier protein + CO2 in the cytosol. 4-methyl-pentanoyl-ACPmalonyl-[acyl-carrier-protein] C-acyltransferase (decarboxylating) (EC 2.3.1.41), encoded by BDW_RS07285 and BDW_RS07305. MetaNetX MNXR47569.
- 6-methyl-3-oxo-heptanoyl-ACP + H+ + NADPH <=> 6-methyl-3-hydroxy-heptanoyl-ACP + NADP+ in the cytosol. 6-methyl-3-oxo-heptanoyl-ACPNADP+ oxidoreductase (EC 1.1.1.100), encoded by BDW_RS05995 or BDW_RS07295 or BDW_RS01000. MetaNetX MNXR27688.
- Butyryl-ACP (n-C4:0ACP) + H+ + Malonyl-[acyl-carrier protein] => 3-Oxohexanoyl-[acyl-carrier protein] + acyl carrier protein + CO2 in the cytosol. 3-oxoacyl-[acyl-carrier-protein] synthase (n-C6:0) (EC 2.3.1.41), encoded by BDW_RS07285 and BDW_RS07305. MetaNetX MNXR81385.
- 3-Oxohexanoyl-[acyl-carrier protein] + H+ + NADPH <=> (R)-3-Hydroxyhexanoyl-[acyl-carrier protein] + NADP+ in the cytosol. 3-oxoacyl-[acyl-carrier-protein] reductase (n-C6:0) (EC 1.1.1.100), encoded by BDW_RS05995 or BDW_RS07295 or BDW_RS01000. MetaNetX MNXR68190.
- 6-methyl-heptanoyl-ACP + H+ + Malonyl-[acyl-carrier protein] => 8-methyl-3-oxo-nonanoyl-ACP + acyl carrier protein + CO2 in the cytosol. 6-methyl-heptanoyl-ACPmalonyl-[acyl-carrier-protein] C-acyltransferase (decarboxylating) (EC 2.3.1.41), encoded by BDW_RS07285 and BDW_RS07305. MetaNetX MNXR47570.
- 8-methyl-3-oxo-nonanoyl-ACP + H+ + NADPH <=> 8-methyl-3-hydroxy-nonanoyl-ACP + NADP+ in the cytosol. 8-methyl-3-oxo-nonanoyl-ACPNADP+ oxidoreductase (EC 1.1.1.100), encoded by BDW_RS05995 or BDW_RS07295 or BDW_RS01000. MetaNetX MNXR27692.
- H+ + Hexanoyl-ACP (n-C6:0ACP) + Malonyl-[acyl-carrier protein] => 3-Oxooctanoyl-[acyl-carrier protein] + acyl carrier protein + CO2 in the cytosol. 3-oxoacyl-[acyl-carrier-protein] synthase (n-C8:0) (EC 2.3.1.41), encoded by BDW_RS07285 and BDW_RS07305. MetaNetX MNXR81386.
- 3-Oxooctanoyl-[acyl-carrier protein] + H+ + NADPH <=> (R)-3-Hydroxyoctanoyl-[acyl-carrier protein] + NADP+ in the cytosol. 3-oxoacyl-[acyl-carrier-protein] reductase (n-C8:0) (EC 1.1.1.100), encoded by BDW_RS05995 or BDW_RS07295 or BDW_RS01000. MetaNetX MNXR68191.
- 8-methyl-nonanoyl-ACP + H+ + Malonyl-[acyl-carrier protein] => 10-methyl-3-oxo-undecanoyl-ACP + acyl carrier protein + CO2 in the cytosol. 8-methyl-nonanoyl-ACPmalonyl-[acyl-carrier-protein] C-acyltransferase (decarboxylating) (EC 2.3.1.41), encoded by BDW_RS07305 and BDW_RS07285. MetaNetX MNXR47571.
- 10-methyl-3-oxo-undecanoyl-ACP + H+ + NADPH <=> 10-methyl-3-hydroxy-undecanoyl-ACP + NADP+ in the cytosol. 10-methyl-3-oxo-undecanoyl-ACPNADP+ oxidoreductase (EC 1.1.1.100), encoded by BDW_RS01000 or BDW_RS07295 or BDW_RS05995. MetaNetX MNXR27696.
- 2-Methylprop-2-enoyl-CoA + H2O => (S)-3-Hydroxyisobutyryl-CoA in the cytosol. 3-hydroxyacyl-CoA dehydratase (3-hydroxyisobutyryl-CoA) (EC 4.2.1.17), encoded by BDW_RS09535 or BDW_RS06705. MetaNetX MNXR32870.
- 2-methylcrotonoyl-CoA(4-) + H2O <=> (2S,3S)-3-hydroxy-2-methylbutanoyl-CoA(4-) in the cytosol. 2-Methylprop-2-enoyl-CoA (2-Methylbut-2-enoyl-CoA) (EC 4.2.1.17), encoded by BDW_RS09535 or BDW_RS06705. MetaNetX MNXR1873.
- (2S,3S)-3-hydroxy-2-methylbutanoyl-CoA(4-) + NAD+ <=> 2-methylacetoacetyl-CoA(4-) + H+ + NADH in the cytosol. 3-hydroxyacyl-CoA dehydrogenase (2-Methylacetoacetyl-CoA) (EC 1.1.1.35), encoded by BDW_RS06705 and unknown gene. MetaNetX MNXR2909.
- ATP + CoA + Hexadecenoate (n-C16:1) <=> AMP + Hexadecenoyl-CoA (n-C16:1CoA) + Diphosphate in the cytosol. Fatty-Acid- Coenzyme A Ligase (Hexadecenoate), encoded by BDW_RS11380 or BDW_RS06585. MetaNetX MNXR99156.
- ATP + CoA + octadecanoate (n-C18:0) => AMP + Diphosphate + Stearoyl-CoA (n-C18:0CoA) in the cytosol. C180 Fatty Acid Activation (EC 6.2.1.3), encoded by BDW_RS11380 or BDW_RS06585.
- ATP + CoA + octadecenoate (n-C18:1) => AMP + Octadecenoyl-CoA (n-C18:1CoA) + Diphosphate in the cytosol. C181 Fatty Acid Activation (EC 6.2.1.3), encoded by BDW_RS06585 or BDW_RS11380.
- ATP + CoA + Fatty acid (Anteiso-C15:0) <=> fa4coa,Anteiso-C15:0 CoA Anteisopentadecanoyl-CoA + AMP + Diphosphate in the cytosol. fatty-acid--CoA ligase (ANTEISO15) (EC 6.2.1.3), encoded by BDW_RS06585 or BDW_RS11380. MetaNetX MNXR27602.
- ATP + CoA + Fatty acid (Anteiso-C17:0) <=> fa12coa,Anteiso-C17:0 CoA Anteisoheptadecanoyl-CoA + AMP + Diphosphate in the cytosol. fatty-acid--CoA ligase (ANTEISO17) (EC 6.2.1.3), encoded by BDW_RS06585 or BDW_RS11380. MetaNetX MNXR27605.
- ATP + CoA + Fatty acid (Iso-C14:0) <=> AMP + fa1coa,Iso-C14:0 CoA Isotetradecanoyl-CoA + Diphosphate in the cytosol. fatty-acid--CoA ligase (ISO14) (EC 6.2.1.3), encoded by BDW_RS11380 or BDW_RS06585. MetaNetX MNXR27601.
- ATP + CoA + Fatty acid (Iso-C15:0) <=> AMP + fa3coa,Iso-C15:0 CoA Isopentadecanoyl-CoA + Diphosphate in the cytosol. fatty-acid--CoA ligase (ISO15) (EC 6.2.1.3), encoded by BDW_RS11380 or BDW_RS06585. MetaNetX MNXR27603.
- ATP + CoA + Fatty acid (iso-C16:0) <=> AMP + fa6coa,Iso-C16:0 CoA Isohexadecanoyl-CoA + Diphosphate in the cytosol. fatty-acid--CoA ligase (ISO16) (EC 6.2.1.3), encoded by BDW_RS11380 or BDW_RS06585. MetaNetX MNXR27604.
- ATP + CoA + Fatty acid (Iso-C17:0) <=> AMP + fa11coa, Iso-C17:0 CoA Isoheptadecanoyl-CoA + Diphosphate in the cytosol. fatty-acid--CoA ligase (ISO17) (EC 6.2.1.3), encoded by BDW_RS06585 or BDW_RS11380. MetaNetX MNXR27606.
- Acetoacetyl-CoA + H+ + NADH <=> (S)-3-hydroxybutanoyl-CoA(4-) + NAD+ in the cytosol. 3-hydroxyacyl-CoA dehydrogenase (acetoacetyl-CoA) (EC 1.1.1.35), encoded by BDW_RS06705 and unknown gene. MetaNetX MNXR2899.
- (S)-3-hydroxybutanoyl-CoA(4-) <=> crotonoyl-CoA(4-) + H2O in the cytosol. 3-hydroxyacyl-CoA dehydratase (3-hydroxybutanoyl-CoA) (EC 4.2.1.17), encoded by BDW_RS09535 or BDW_RS06705. MetaNetX MNXR1863.
- 3-Oxohexanoyl-CoA + H+ + NADH <=> (S)-3-Hydroxyhexanoyl-CoA + NAD+ in the cytosol. 3-hydroxyacyl-CoA dehydrogenase (3-oxohexanoyl-CoA) (EC 1.1.1.35), encoded by BDW_RS06705 and unknown gene. MetaNetX MNXR2901.
- 3-Oxooctanoyl-CoA + H+ + NADH <=> (S)-3-Hydroxyoctanoyl-CoA + NAD+ in the cytosol. 3-hydroxyacyl-CoA dehydrogenase (3-oxooctanoyl-CoA) (EC 1.1.1.35), encoded by unknown gene and BDW_RS06705. MetaNetX MNXR2902.
- (S)-3-Hydroxyoctanoyl-CoA <=> H2O + trans-Oct-2-enoyl-CoA in the cytosol. 3-hydroxyacyl-CoA dehydratase (3-hydroxyoctanoyl-CoA) (EC 4.2.1.17), encoded by BDW_RS09535 or BDW_RS06705. MetaNetX MNXR1867.
- 3-Oxodecanoyl-CoA + H+ + NADH <=> (S)-3-Hydroxydecanoyl-CoA + NAD+ in the cytosol. 3-hydroxyacyl-CoA dehydrogenase (3-oxodecanoyl-CoA) (EC 1.1.1.35), encoded by unknown gene and BDW_RS06705. MetaNetX MNXR2903.
- (S)-3-Hydroxydecanoyl-CoA <=> trans-Dec-2-enoyl-CoA + H2O in the cytosol. 3-hydroxyacyl-CoA dehydratase (3-hydroxydecanoyl-CoA) (EC 4.2.1.17), encoded by BDW_RS06705 or BDW_RS09535. MetaNetX MNXR1868.
- 3-Oxododecanoyl-CoA + H+ + NADH <=> (S)-3-Hydroxydodecanoyl-CoA + NAD+ in the cytosol. 3-hydroxyacyl-CoA dehydrogenase (3-oxododecanoyl-CoA) (EC 1.1.1.35), encoded by BDW_RS06705 and unknown gene. MetaNetX MNXR2904.
- (S)-3-Hydroxydodecanoyl-CoA <=> trans-Dodec-2-enoyl-CoA + H2O in the cytosol. 3-hydroxyacyl-CoA dehydratase (3-hydroxydodecanoyl-CoA) (EC 4.2.1.17), encoded by BDW_RS06705 or BDW_RS09535. MetaNetX MNXR1869.
- 3-Oxotetradecanoyl-CoA + H+ + NADH <=> (S)-3-Hydroxytetradecanoyl-CoA + NAD+ in the cytosol. 3-hydroxyacyl-CoA dehydrogenase (3-oxotetradecanoyl-CoA) (EC 1.1.1.35), encoded by unknown gene and BDW_RS06705. MetaNetX MNXR2905.
- (S)-3-Hydroxytetradecanoyl-CoA <=> H2O + trans-Tetradec-2-enoyl-CoA in the cytosol. 3-hydroxyacyl-CoA dehydratase (3-hydroxytetradecanoyl-CoA) (EC 4.2.1.17), encoded by BDW_RS06705 or BDW_RS09535. MetaNetX MNXR1870.
- 3-oxopalmitoyl-CoA(4-) + H+ + NADH <=> (S)-3-Hydroxyhexadecanoyl-CoA + NAD+ in the cytosol. 3-hydroxyacyl-CoA dehydrogenase (3-oxohexadecanoyl-CoA) (EC 1.1.1.35), encoded by unknown gene and BDW_RS06705. MetaNetX MNXR2906.
- (S)-3-Hydroxyhexadecanoyl-CoA <=> H2O + trans-Hexadec-2-enoyl-CoA in the cytosol. 3-hydroxyacyl-CoA dehydratase (3-hydroxyhexadecanoyl-CoA) (EC 4.2.1.17), encoded by BDW_RS06705 or BDW_RS09535. MetaNetX MNXR1871.
- (3S)-3-Hydroxyadipyl-CoA + NAD+ => H+ + NADH + 3-Oxoadipyl-CoA in the cytosol. 3-hydroxyadipyl-CoA dehydrogenase (NADH) (EC 1.1.1.35), encoded by unknown gene and BDW_RS06705. MetaNetX MNXR60328.
- Acetyl-ACP + H+ + Malonyl-[acyl-carrier protein] => acyl carrier protein + Acetoacetyl-ACP + CO2 in the cytosol. beta-ketoacyl-ACP synthase (EC 2.3.1.41), encoded by BDW_RS07305 and BDW_RS07285. MetaNetX MNXR83172.
- Acetoacetyl-ACP + H+ + NADPH <=> (3R)-3-Hydroxyacyl-[acyl-carrier protein] + NADP+ in the cytosol. 3-oxoacyl-[acyl-carrier-protein] reductase (n-C4:0) (EC 1.1.1.100), encoded by BDW_RS05995 or BDW_RS07295 or BDW_RS01000. MetaNetX MNXR74285.
- Acetyl-CoA + 17 H+ + 6 Malonyl-CoA + 12 NADPH => 6 CO2 + 7 CoA + 5 H2O + 12 NADP+ + tetradecanoate (n-C14:0) in the cytosol. b-ketoacyl synthetase (n-C14:0) (EC 2.3.1.41), no gene assigned.
- ATP + CoA + tetradecanoate (n-C14:0) => AMP + Diphosphate + Tetradecanoyl-CoA (n-C14:0CoA) in the cytosol. Fatty-Acid- Coenzyme A Ligase (Tetradecanoate) (EC 6.2.1.3), encoded by BDW_RS06585 or BDW_RS11380.
- Acetyl-CoA + 20 H+ + 7 Malonyl-CoA + 14 NADPH => 7 CO2 + 8 CoA + 6 H2O + Hexadecanoate (n-C16:0) + 14 NADP+ in the cytosol. B-Ketoacyl Synthetase (Palmitate, N-C16:0) (EC 2.3.1.41, 2.3.1.85), no gene assigned. MetaNetX MNXR100924.
- ATP + CoA + Hexadecanoate (n-C16:0) => AMP + Palmitoyl-CoA (n-C16:0CoA) + Diphosphate in the cytosol. C160 Fatty Acid Activation (EC 6.2.1.3), encoded by BDW_RS06585 or BDW_RS11380.

Subsystem: Fatty acid synthesis